# Metabolic pathways - Nitrosopumilus piranensis (part 2 of 4)
KEGG pathway nid01100
Organism: Nitrosopumilus piranensis (Prokaryotes > Archaea > Nitrososphaerota > Nitrosopumilus)
Genes are placed on KEGG's reference pathway by orthology. The organism may not use every step.
Only part of this genome's gene assignments is listed here.

Citrate cycle (TCA cycle, Krebs cycle) (module M00009, partly present)
1. Acetyl-CoA + Oxaloacetate <=> Citrate. Reaction R00351 (gltA), as in step 1 of module M00010.
2. Citrate <=> Isocitrate. Reaction R01325 (aco), as in step 2 of module M00010. Then: Reaction R01900 (aco), as in step 2 of module M00010. Alternatively: Reaction R01324 (aco), as in step 2 of module M00010.
3. Isocitrate <=> 2-Oxoglutarate. Reaction R00709 (icd), as in step 3 of module M00010.
4. 2-Oxoglutarate + Enzyme N6-(lipoyl)lysine => [Dihydrolipoyllysine-residue succinyltransferase] S-succinyldihydrolipoyllysine. Reaction R00621 then R03316 or R01700.
5. [Dihydrolipoyllysine-residue succinyltransferase] S-succinyldihydrolipoyllysine => Succinyl-CoA + Enzyme N6-(dihydrolipoyl)lysine. Reaction R02570.
6. Enzyme N6-(dihydrolipoyl)lysine <=> Enzyme N6-(lipoyl)lysine. Reaction R07618.
  Alternative to steps 4-5: 2-Oxoglutarate <=> Succinyl-CoA. 2 Reduced ferredoxin + Succinyl-CoA + CO2 + 2 H+ <=> 2 Oxidized ferredoxin + 2-Oxoglutarate + CoA (R01197, EC 1.2.7.11, 1.2.7.3). Catalysed by 2-oxoglutarate/2-oxoacid ferredoxin oxidoreductase subunit alpha: NPIRD3C_1949; 2-oxoglutarate/2-oxoacid ferredoxin oxidoreductase subunit beta: NPIRD3C_1948.
7. Succinyl-CoA <=> Succinate. ATP + Succinate + CoA <=> ADP + Orthophosphate + Succinyl-CoA (R00405, EC 6.2.1.5). Catalysed by succinyl-CoA synthetase alpha subunit: sucD (NPIRD3C_0964); succinyl-CoA synthetase beta subunit: sucC (NPIRD3C_0965).
8. Succinate <=> Fumarate. Quinone + Succinate <=> Hydroquinone + Fumarate (R02164, EC 1.3.5.1). Catalysed by succinate dehydrogenase flavoprotein subunit: sdhA (NPIRD3C_0648); succinate dehydrogenase iron-sulfur subunit: sdhB (NPIRD3C_0651); succinate dehydrogenase cytochrome b subunit: sdhC (NPIRD3C_0649); succinate dehydrogenase membrane anchor subunit: sdhD (NPIRD3C_0650).
9. Fumarate <=> (S)-Malate. Reaction R01082.
10. (S)-Malate <=> Oxaloacetate. (S)-Malate + NAD+ <=> Oxaloacetate + NADH + H+ (R00342, EC 1.1.1.37). Catalysed by malate dehydrogenase: mdh (NPIRD3C_0742), NPIRD3C_1593.

Histidine biosynthesis, PRPP => histidine (module M00026, partly present)
1. 5-Phospho-alpha-D-ribose 1-diphosphate <=> 1-(5-Phospho-D-ribosyl)-ATP. 1-(5-Phospho-D-ribosyl)-ATP + Diphosphate <=> ATP + 5-Phospho-alpha-D-ribose 1-diphosphate (R01071, EC 2.4.2.17). Catalysed by ATP phosphoribosyltransferase: NPIRD3C_0091.
2. 1-(5-Phospho-D-ribosyl)-ATP <=> Phosphoribosyl-AMP. Reaction R04035.
3. Phosphoribosyl-AMP <=> 5-(5-Phospho-D-ribosylaminoformimino)-1-(5-phosphoribosyl)-imidazole-4-carboxamide. Phosphoribosyl-AMP + H2O <=> 5-(5-Phospho-D-ribosylaminoformimino)-1-(5-phosphoribosyl)-imidazole-4-carboxamide (R04037, EC 3.5.4.19). Catalysed by phosphoribosyl-AMP cyclohydrolase: hisI (NPIRD3C_0083).
4. 5-(5-Phospho-D-ribosylaminoformimino)-1-(5-phosphoribosyl)-imidazole-4-carboxamide <=> N-(5'-Phospho-D-1'-ribulosylformimino)-5-amino-1-(5''-phospho-D-ribosyl)-4-imidazolecarboxamide (R04640, EC 5.3.1.16). Catalysed by phosphoribosylformimino-5-aminoimidazole carboxamide ribotide isomerase: hisA (NPIRD3C_0085).
5. N-(5'-Phospho-D-1'-ribulosylformimino)-5-amino-1-(5''-phospho-D-ribosyl)-4-imidazolecarboxamide <=> D-erythro-1-(Imidazol-4-yl)glycerol 3-phosphate. N-(5'-Phospho-D-1'-ribulosylformimino)-5-amino-1-(5''-phospho-D-ribosyl)-4-imidazolecarboxamide + L-Glutamine <=> D-erythro-1-(Imidazol-4-yl)glycerol 3-phosphate + 1-(5'-Phosphoribosyl)-5-amino-4-imidazolecarboxamide + L-Glutamate (R04558, EC 4.3.2.10). Catalysed by imidazole glycerol-phosphate synthase subunit HisF: hisF (NPIRD3C_0084); imidazole glycerol-phosphate synthase subunit HisH: hisH (NPIRD3C_0086).
6. D-erythro-1-(Imidazol-4-yl)glycerol 3-phosphate <=> 3-(Imidazol-4-yl)-2-oxopropyl phosphate. D-erythro-1-(Imidazol-4-yl)glycerol 3-phosphate <=> 3-(Imidazol-4-yl)-2-oxopropyl phosphate + H2O (R03457, EC 4.2.1.19). Catalysed by imidazoleglycerol-phosphate dehydratase: hisB (NPIRD3C_0087).
7. 3-(Imidazol-4-yl)-2-oxopropyl phosphate <=> L-Histidinol phosphate. L-Histidinol phosphate + 2-Oxoglutarate <=> 3-(Imidazol-4-yl)-2-oxopropyl phosphate + L-Glutamate (R03243, EC 2.6.1.9). Catalysed by histidinol-phosphate aminotransferase: NPIRD3C_0089.
8. L-Histidinol phosphate <=> L-Histidinol. Reaction R03013.
9. L-Histidinol <=> L-Histidinal. L-Histidinol + NAD+ <=> L-Histidinal + NADH + H+ (R03012, EC 1.1.1.23). Catalysed by histidinol dehydrogenase: hisD (NPIRD3C_0090).
10. L-Histidinal <=> L-Histidine. L-Histidinal + H2O + NAD+ <=> L-Histidine + NADH + H+ (R01163, EC 1.1.1.23). Catalysed by histidinol dehydrogenase: hisD.

Deoxyribonucleotide biosynthesis, ADP/GDP/CDP/UDP => dATP/dGTP/dCTP/dUTP (module M00053, partly present)
1. ADP <=> dADP. dADP + Thioredoxin disulfide + H2O <=> Thioredoxin + ADP (R02017, EC 1.17.4.1). Catalysed by ribonucleoside-diphosphate reductase alpha chain: NPIRD3C_0425.
2. dADP <=> dATP. ATP + dADP <=> ADP + dATP (R01137, EC 2.7.4.6). Catalysed by nucleoside-diphosphate kinase: ndk.
3. New starting compound: GDP <=> dGDP. dGDP + Thioredoxin disulfide + H2O <=> GDP + Thioredoxin (R02019, EC 1.17.4.1). Catalysed by ribonucleoside-diphosphate reductase alpha chain: NPIRD3C_0425.
4. dGDP <=> dGTP. ATP + dGDP <=> ADP + dGTP (R01857, EC 2.7.4.6). Catalysed by nucleoside-diphosphate kinase: ndk.
5. New starting compound: CDP <=> dCDP. dCDP + Thioredoxin disulfide + H2O <=> Thioredoxin + CDP (R02024, EC 1.17.4.1). Catalysed by ribonucleoside-diphosphate reductase alpha chain: NPIRD3C_0425.
6. dCDP <=> dCTP. ATP + dCDP <=> ADP + dCTP (R02326, EC 2.7.4.6). Catalysed by nucleoside-diphosphate kinase: ndk.
7. New starting compound: UDP <=> dUDP. dUDP + Thioredoxin disulfide + H2O <=> Thioredoxin + UDP (R02018, EC 1.17.4.1). Catalysed by ribonucleoside-diphosphate reductase alpha chain: NPIRD3C_0425.
8. dUDP <=> dUTP. ATP + dUDP <=> ADP + dUTP (R02331, EC 2.7.4.6). Catalysed by nucleoside-diphosphate kinase: ndk.

Reductive citrate cycle (Arnon-Buchanan cycle) (module M00173, partly present)
1. Acetyl-CoA <=> Pyruvate. 2 Reduced ferredoxin + Acetyl-CoA + CO2 + 2 H+ <=> 2 Oxidized ferredoxin + Pyruvate + CoA (R01196, EC 1.2.7.11). Catalysed by 2-oxoglutarate/2-oxoacid ferredoxin oxidoreductase subunit alpha: NPIRD3C_1949; 2-oxoglutarate/2-oxoacid ferredoxin oxidoreductase subunit beta: NPIRD3C_1948.
2. Pyruvate <=> Phosphoenolpyruvate. ATP + Pyruvate + Orthophosphate <=> AMP + Phosphoenolpyruvate + Diphosphate (R00206, EC 2.7.9.1). Catalysed by pyruvate, orthophosphate dikinase: NPIRD3C_1213.
3. Phosphoenolpyruvate <=> Oxaloacetate. Reaction R00345.
4. Oxaloacetate <=> (S)-Malate. Reaction R00342 (mdh, NPIRD3C_1593), as in step 10 of module M00009.
5. (S)-Malate <=> Fumarate. Reaction R01082.
6. Fumarate <=> Succinate. Reaction R02164 (sdhA, sdhB, sdhC, sdhD), as in step 8 of module M00009.
7. Succinate <=> Succinyl-CoA. Reaction R00405 (sucD, sucC), as in step 7 of module M00009.
8. Succinyl-CoA <=> 2-Oxoglutarate. Reaction R01197 (NPIRD3C_1949, NPIRD3C_1948), as in the alternative to steps 4-5 of module M00009.
9. 2-Oxoglutarate <=> Isocitrate. Reaction R00267.
10. Isocitrate <=> cis-Aconitate. Reaction R01900 (aco), as in step 2 of module M00010.
11. cis-Aconitate <=> Citrate. Reaction R01325 (aco), as in step 2 of module M00010.
12. Citrate <=> (3S)-Citryl-CoA. Reaction R01322.
13. (3S)-Citryl-CoA <=> Oxaloacetate + Acetyl-CoA. Reaction R00354.

Coenzyme A biosynthesis, archaea, 2-oxoisovalerate => 4-phosphopantoate => CoA (module M00914, partly present)
1. 3-Methyl-2-oxobutanoic acid <=> 2-Dehydropantoate. 5,10-Methylenetetrahydrofolate + 3-Methyl-2-oxobutanoic acid + H2O <=> Tetrahydrofolate + 2-Dehydropantoate (R01226, EC 2.1.2.11). Catalysed by 3-methyl-2-oxobutanoate hydroxymethyltransferase: panB (NPIRD3C_0169).
2. 2-Dehydropantoate <=> (R)-Pantoate. Reaction R02472.
3. (R)-Pantoate <=> (R)-4-Phosphopantoate. ATP + (R)-Pantoate <=> ADP + (R)-4-Phosphopantoate (R09378, EC 2.7.1.169). Catalysed by pantoate kinase: NPIRD3C_0167.
4. (R)-4-Phosphopantoate <=> D-4'-Phosphopantothenate. ATP + (R)-4-Phosphopantoate + beta-Alanine <=> AMP + Diphosphate + D-4'-Phosphopantothenate (R09379, EC 6.3.2.36). Catalysed by 4-phosphopantoate---beta-alanine ligase: NPIRD3C_0168.
5. D-4'-Phosphopantothenate <=> (R)-4'-Phosphopantothenoyl-L-cysteine. CTP + D-4'-Phosphopantothenate + L-Cysteine <=> CMP + Diphosphate + (R)-4'-Phosphopantothenoyl-L-cysteine (R04231, EC 6.3.2.5). Catalysed by phosphopantothenoylcysteine decarboxylase / phosphopantothenate---cysteine ligase: NPIRD3C_0170.
6. (R)-4'-Phosphopantothenoyl-L-cysteine <=> Pantetheine 4'-phosphate. (R)-4'-Phosphopantothenoyl-L-cysteine <=> Pantetheine 4'-phosphate + CO2 (R03269, EC 4.1.1.36). Catalysed by phosphopantothenoylcysteine decarboxylase / phosphopantothenate---cysteine ligase: NPIRD3C_0170.
7. Pantetheine 4'-phosphate <=> Dephospho-CoA. ATP + Pantetheine 4'-phosphate <=> Diphosphate + Dephospho-CoA (R03035, EC 2.7.7.3). Catalysed by pantetheine-phosphate adenylyltransferase: NPIRD3C_2139.
8. Dephospho-CoA <=> CoA. GTP + Dephospho-CoA <=> GDP + CoA (R12608, EC 2.7.1.237). Catalysed by GTP-dependent dephospho-CoA kinase: NPIRD3C_0878.

PreQ1 biosynthesis, GTP => 7-Aminomethyl-7-deazaguanine (module M00988, partly present)
1. GTP <=> Formamidopyrimidine nucleoside triphosphate. GTP + H2O <=> Formamidopyrimidine nucleoside triphosphate (R00428, EC 3.5.4.16). Catalysed by GTP cyclohydrolase IA: folE (NPIRD3C_0299).
2. Formamidopyrimidine nucleoside triphosphate <=> 2,5-Diaminopyrimidine nucleoside triphosphate. Formamidopyrimidine nucleoside triphosphate + H2O <=> 2,5-Diaminopyrimidine nucleoside triphosphate + Formate (R05046, EC 3.5.4.16). Catalysed by GTP cyclohydrolase IA: folE.
3. 2,5-Diaminopyrimidine nucleoside triphosphate <=> 2,5-Diamino-6-(5'-triphosphoryl-3',4'-trihydroxy-2'-oxopentyl)-amino-4-oxopyrimidine (R05048, EC 3.5.4.16). Catalysed by GTP cyclohydrolase IA: folE.
4. 2,5-Diamino-6-(5'-triphosphoryl-3',4'-trihydroxy-2'-oxopentyl)-amino-4-oxopyrimidine <=> 7,8-Dihydroneopterin 3'-triphosphate. 7,8-Dihydroneopterin 3'-triphosphate + H2O <=> 2,5-Diamino-6-(5'-triphosphoryl-3',4'-trihydroxy-2'-oxopentyl)-amino-4-oxopyrimidine (R04639, EC 3.5.4.16). Catalysed by GTP cyclohydrolase IA: folE.
5. 7,8-Dihydroneopterin 3'-triphosphate <=> 6-Carboxy-5,6,7,8-tetrahydropterin. 7,8-Dihydroneopterin 3'-triphosphate + H2O <=> 6-Carboxy-5,6,7,8-tetrahydropterin + Acetaldehyde + Triphosphate (R09959, EC 4.1.2.50). Catalysed by 6-pyruvoyltetrahydropterin/6-carboxytetrahydropterin synthase: NPIRD3C_2119.
6. 6-Carboxy-5,6,7,8-tetrahydropterin <=> 7-Carboxy-7-carbaguanine. 6-Carboxy-5,6,7,8-tetrahydropterin <=> 7-Carboxy-7-carbaguanine + Ammonia (R10002, EC 4.3.99.3). Catalysed by 7-carboxy-7-deazaguanine synthase: queE (NPIRD3C_0298).
7. 7-Carboxy-7-carbaguanine <=> 7-Cyano-7-carbaguanine. 2 ATP + Ammonia + 7-Carboxy-7-carbaguanine <=> 2 AMP + 2 Diphosphate + 7-Cyano-7-carbaguanine (R09978, EC 6.3.4.20). Catalysed by 7-cyano-7-deazaguanine synthase: NPIRD3C_0301.
8. 7-Cyano-7-carbaguanine <=> 7-Aminomethyl-7-carbaguanine. Reaction R07605.

Pentose phosphate pathway (Pentose phosphate cycle) (module M00004, partly present)
1. beta-D-Glucose 6-phosphate <=> D-Glucono-1,5-lactone 6-phosphate. Reaction R02736 or R10907.
2. D-Glucono-1,5-lactone 6-phosphate <=> 6-Phospho-D-gluconate. Reaction R02035.
3. 6-Phospho-D-gluconate <=> D-Ribulose 5-phosphate. Reaction R01528 or R10221.
4. D-Ribulose 5-phosphate <=> D-Xylulose 5-phosphate. Reaction R01529.
5. From the product of step 3: D-Ribulose 5-phosphate <=> D-Ribose 5-phosphate. Reaction R01056 (rpiA), as in step 12 of module M00165.
6. D-Ribose 5-phosphate + D-Xylulose 5-phosphate <=> Sedoheptulose 7-phosphate + D-Glyceraldehyde 3-phosphate. Reaction R01641 (NPIRD3C_0692, NPIRD3C_0693), as in step 11 of module M00165.
7. Sedoheptulose 7-phosphate + D-Glyceraldehyde 3-phosphate <=> D-Erythrose 4-phosphate + D-Fructose 6-phosphate. Reaction R08575 (tal), as in step 9 of module M00165.
8. D-Erythrose 4-phosphate + D-Xylulose 5-phosphate <=> D-Fructose 6-phosphate + D-Glyceraldehyde 3-phosphate. Reaction R01067 (NPIRD3C_0692, NPIRD3C_0693), as in step 7 of module M00165.
9. D-Fructose 6-phosphate <=> alpha-D-Glucose 6-phosphate. alpha-D-Glucose 6-phosphate <=> D-Fructose 6-phosphate (R13199, EC 5.3.1.9). Catalysed by glucose/mannose-6-phosphate isomerase: NPIRD3C_0076.
10. alpha-D-Glucose 6-phosphate <=> beta-D-Glucose 6-phosphate (R02739, EC 5.3.1.9). Catalysed by glucose/mannose-6-phosphate isomerase: NPIRD3C_0076.

NAD biosynthesis, aspartate => quinolinate => NAD (module M00115, partly present)
1. L-Aspartate <=> Iminoaspartate. L-Aspartate + NAD+ <=> Iminoaspartate + NADH + H+ (R07410, EC 1.4.1.21). Catalysed by aspartate dehydrogenase: nadX (NPIRD3C_0870). Alternatively: L-Aspartate + NADP+ <=> Iminoaspartate + NADPH + H+ (R07407, EC 1.4.1.21). Catalysed by aspartate dehydrogenase: nadX.
2. Iminoaspartate <=> Quinolinate. Quinolinate + 2 H2O + Orthophosphate <=> Iminoaspartate + Glycerone phosphate (R04292, EC 2.5.1.72). Catalysed by quinolinate synthase: nadA (NPIRD3C_0871).
3. Quinolinate <=> Nicotinate D-ribonucleotide. Nicotinate D-ribonucleotide + Diphosphate + CO2 <=> Quinolinate + 5-Phospho-alpha-D-ribose 1-diphosphate (R03348, EC 2.4.2.19). Catalysed by nicotinate-nucleotide pyrophosphorylase (carboxylating): nadC (NPIRD3C_0874).
4. Nicotinate D-ribonucleotide <=> Deamino-NAD+. ATP + Nicotinate D-ribonucleotide <=> Diphosphate + Deamino-NAD+ (R03005, EC 2.7.7.1). Catalysed by nicotinamide-nucleotide adenylyltransferase: NPIRD3C_0182, NPIRD3C_1204.
5. Deamino-NAD+ <=> NAD+. ATP + Deamino-NAD+ + Ammonia <=> AMP + Diphosphate + NAD+ (R00189, EC 6.3.1.5). Catalysed by NAD+ synthase: nadE (NPIRD3C_1198).

Heme biosynthesis, plants and bacteria, glutamate => heme (module M00121, partly present)
1. L-Glutamate <=> L-Glutamyl-tRNA(Glu). tRNA(Glu) + L-Glutamate + ATP <=> L-Glutamyl-tRNA(Glu) + Diphosphate + AMP (R05578, EC 6.1.1.17). Catalysed by glutamyl-tRNA synthetase: gltX (NPIRD3C_0713).
2. L-Glutamyl-tRNA(Glu) <=> (S)-4-Amino-5-oxopentanoate. L-Glutamyl-tRNA(Glu) + NADPH + H+ <=> (S)-4-Amino-5-oxopentanoate + tRNA(Glu) + NADP+ (R04109, EC 1.2.1.70). Catalysed by glutamyl-tRNA reductase: hemA (NPIRD3C_0655), hemA (NPIRD3C_1769).
3. (S)-4-Amino-5-oxopentanoate <=> 5-Aminolevulinate. 5-Aminolevulinate <=> (S)-4-Amino-5-oxopentanoate (R02272, EC 5.4.3.8). Catalysed by glutamate-1-semialdehyde 2,1-aminomutase: NPIRD3C_0038, hemL (NPIRD3C_1144), hemL (NPIRD3C_1791).
4. 5-Aminolevulinate <=> Porphobilinogen. 2 5-Aminolevulinate <=> Porphobilinogen + 2 H2O (R00036, EC 4.2.1.24). Catalysed by porphobilinogen synthase: hemB (NPIRD3C_1770).
5. Porphobilinogen <=> Hydroxymethylbilane. 4 Porphobilinogen + H2O <=> Hydroxymethylbilane + 4 Ammonia (R00084, EC 2.5.1.61). Catalysed by hydroxymethylbilane synthase: hemC (NPIRD3C_1790).
6. Hydroxymethylbilane <=> Uroporphyrinogen III. Hydroxymethylbilane <=> Uroporphyrinogen III + H2O (R03165, EC 4.2.1.75). Catalysed by uroporphyrinogen-III synthase: NPIRD3C_1788.
7. Uroporphyrinogen III <=> Coproporphyrinogen III. Reaction R03197.
8. Coproporphyrinogen III <=> Protoporphyrinogen IX. Reaction R03220 or R06895.
9. Protoporphyrinogen IX <=> Protoporphyrin. Reaction R03222 or R09489 or R12605.
10. Protoporphyrin <=> Heme. Reaction R00310.

Cobalamin biosynthesis, cobyrinate a,c-diamide => cobalamin (module M00122, partly present)
1. Cob(II)yrinate a,c diamide <=> Adenosyl cobyrinate a,c diamide. 2 ATP + 2 Cob(II)yrinate a,c diamide + [Reduced NADPH---hemoprotein reductase] <=> 2 Triphosphate + 2 Adenosyl cobyrinate a,c diamide + [Oxidized NADPH---hemoprotein reductase] (R12184, EC 2.5.1.17). Catalysed by cob(I)alamin adenosyltransferase: NPIRD3C_1338; cob(I)alamin adenosyltransferase: NPIRD3C_0144.
2. Adenosyl cobyrinate a,c diamide <=> Adenosyl cobyrinate hexaamide. Adenosyl cobyrinate a,c diamide + 4 L-Glutamine + 4 ATP + 4 H2O <=> Adenosyl cobyrinate hexaamide + 4 L-Glutamate + 4 Orthophosphate + 4 ADP (R05225, EC 6.3.5.10). Catalysed by adenosylcobyric acid synthase: cobQ (NPIRD3C_0472).
3. Adenosyl cobyrinate hexaamide <=> Adenosyl cobinamide. ATP + Adenosyl cobyrinate hexaamide + (R)-1-Aminopropan-2-ol <=> ADP + Orthophosphate + Adenosyl cobinamide (R07302, EC 6.3.1.10). Catalysed by adenosylcobinamide-phosphate synthase: cobD (NPIRD3C_0473).
4. Adenosyl cobinamide <=> Adenosyl cobinamide phosphate. Reaction R05221 or R06558.
  Alternative to steps 3-4: Adenosyl cobyrinate hexaamide <=> Adenosyl cobinamide phosphate. Adenosyl cobyrinate hexaamide + D-1-Aminopropan-2-ol O-phosphate + ATP <=> Adenosyl cobinamide phosphate + ADP + Orthophosphate (R06529, EC 6.3.1.10). Catalysed by adenosylcobinamide-phosphate synthase: cobD.
5. Adenosyl cobinamide phosphate <=> Adenosine-GDP-cobinamide. Adenosyl cobinamide phosphate + GTP <=> Adenosine-GDP-cobinamide + Diphosphate (R05222, EC 2.7.7.62). Catalysed by adenosylcobinamide-phosphate guanylyltransferase: NPIRD3C_0475.
6. New starting compound: Dimethylbenzimidazole <=> N1-(5-Phospho-alpha-D-ribosyl)-5,6-dimethylbenzimidazole. Reaction R04148.
7. N1-(5-Phospho-alpha-D-ribosyl)-5,6-dimethylbenzimidazole <=> alpha-Ribazole. Reaction R04594.
8. Adenosine-GDP-cobinamide + alpha-Ribazole <=> Cobamide coenzyme. Cobamide coenzyme + GMP <=> Adenosine-GDP-cobinamide + alpha-Ribazole (R05223, EC 2.7.8.26). Catalysed by adenosylcobinamide-GDP ribazoletransferase: cobS (NPIRD3C_0474).

Cobalamin biosynthesis, aerobic, uroporphyrinogen III => precorrin 2 => cobyrinate a,c-diamide (module M00925, partly present)
1. Uroporphyrinogen III <=> Precorrin 2. Reaction R03194 (NPIRD3C_1789), as in step 1 of module M00924.
2. Precorrin 2 <=> Precorrin 3A. S-Adenosyl-L-methionine + Precorrin 2 <=> S-Adenosyl-L-homocysteine + Precorrin 3A + H+ (R03948, EC 2.1.1.130). Catalysed by precorrin-2/cobalt-factor-2 C20-methyltransferase: NPIRD3C_0322.
3. Precorrin 3A <=> Precorrin 3B. Reaction R05217.
4. Precorrin 3B <=> Precorrin 4. S-Adenosyl-L-methionine + Precorrin 3B <=> S-Adenosyl-L-homocysteine + Precorrin 4 (R05180, EC 2.1.1.131). Catalysed by precorrin-3B C17-methyltransferase / cobalt-factor III methyltransferase: NPIRD3C_0203.
5. Precorrin 4 <=> Precorrin 5. S-Adenosyl-L-methionine + Precorrin 4 <=> S-Adenosyl-L-homocysteine + Precorrin 5 (R05181, EC 2.1.1.133). Catalysed by precorrin-4/cobalt-precorrin-4 C11-methyltransferase: cbiF.
6. Precorrin 5 <=> Precorrin 6X. Reaction R05219.
7. Precorrin 6X <=> Precorrin 6Y. Reaction R05150.
8. Precorrin 6Y <=> Precorrin 8X. Reaction R05149.
9. Precorrin 8X <=> Hydrogenobyrinate (R05177, EC 5.4.99.61). Catalysed by precorrin-8X/cobalt-precorrin-8 methylmutase: cbiC.
10. Hydrogenobyrinate <=> Hydrogenobyrinate a,c diamide. Hydrogenobyrinate + 2 L-Glutamine + 2 ATP + 2 H2O <=> Hydrogenobyrinate a,c diamide + 2 Orthophosphate + 2 L-Glutamate + 2 ADP (R05224, EC 6.3.5.9). Catalysed by cobyrinic acid a,c-diamide synthase: cobB.
11. Hydrogenobyrinate a,c diamide <=> Cob(II)yrinate a,c diamide. Reaction R05227.

Shikimate pathway, phosphoenolpyruvate + erythrose-4P => chorismate (module M00022, partly present)
1. Phosphoenolpyruvate + D-Erythrose 4-phosphate <=> 2-Dehydro-3-deoxy-D-arabino-heptonate 7-phosphate. Reaction R01826.
2. 2-Dehydro-3-deoxy-D-arabino-heptonate 7-phosphate <=> 3-Dehydroquinate. Reaction R03083.
3. 3-Dehydroquinate <=> 3-Dehydroshikimate. 3-Dehydroquinate <=> 3-Dehydroshikimate + H2O (R03084, EC 4.2.1.10). Catalysed by 3-dehydroquinate dehydratase I: aroD (NPIRD3C_1723).
4. 3-Dehydroshikimate <=> Shikimate. Shikimate + NADP+ <=> 3-Dehydroshikimate + NADPH + H+ (R02413, EC 1.1.1.25). Catalysed by shikimate dehydrogenase: aroE (NPIRD3C_1724).
5. Shikimate <=> Shikimate 3-phosphate. ATP + Shikimate <=> ADP + Shikimate 3-phosphate (R02412, EC 2.7.1.71). Catalysed by shikimate kinase: aroK (NPIRD3C_1725).
6. Shikimate 3-phosphate <=> 5-O-(1-Carboxyvinyl)-3-phosphoshikimate. Phosphoenolpyruvate + Shikimate 3-phosphate <=> Orthophosphate + 5-O-(1-Carboxyvinyl)-3-phosphoshikimate (R03460, EC 2.5.1.19). Catalysed by 3-phosphoshikimate 1-carboxyvinyltransferase: aroA (NPIRD3C_1726).
7. 5-O-(1-Carboxyvinyl)-3-phosphoshikimate <=> Chorismate. 5-O-(1-Carboxyvinyl)-3-phosphoshikimate <=> Chorismate + Orthophosphate (R01714, EC 4.2.3.5). Catalysed by chorismate synthase: aroC (NPIRD3C_1727).

Tryptophan biosynthesis, chorismate => tryptophan (module M00023, partly present)
1. Chorismate <=> Anthranilate. Chorismate + Ammonia <=> Anthranilate + Pyruvate + H2O (R00985, EC 4.1.3.27). Catalysed by anthranilate synthase component I: trpE (NPIRD3C_1269); anthranilate synthase component II: NPIRD3C_1268. Alternatively: Chorismate + L-Glutamine <=> Anthranilate + Pyruvate + L-Glutamate (R00986, EC 4.1.3.27). Catalysed by anthranilate synthase component I: trpE; anthranilate synthase component II: NPIRD3C_1268.
2. Anthranilate <=> N-(5-Phospho-D-ribosyl)anthranilate. N-(5-Phospho-D-ribosyl)anthranilate + Diphosphate <=> Anthranilate + 5-Phospho-alpha-D-ribose 1-diphosphate (R01073, EC 2.4.2.18). Catalysed by anthranilate phosphoribosyltransferase: trpD (NPIRD3C_1267).
3. N-(5-Phospho-D-ribosyl)anthranilate <=> 1-(2-Carboxyphenylamino)-1-deoxy-D-ribulose 5-phosphate. Reaction R03509.
4. 1-(2-Carboxyphenylamino)-1-deoxy-D-ribulose 5-phosphate <=> Indoleglycerol phosphate. 1-(2-Carboxyphenylamino)-1-deoxy-D-ribulose 5-phosphate <=> Indoleglycerol phosphate + CO2 + H2O (R03508, EC 4.1.1.48). Catalysed by indole-3-glycerol phosphate synthase: trpC (NPIRD3C_1266).
5. Indoleglycerol phosphate <=> L-Tryptophan. L-Serine + Indoleglycerol phosphate <=> L-Tryptophan + D-Glyceraldehyde 3-phosphate + H2O (R02722, EC 4.2.1.20). Catalysed by tryptophan synthase alpha chain: trpA (NPIRD3C_1264); tryptophan synthase beta chain: trpB (NPIRD3C_1265).

De novo pyrimidine biosynthesis, glutamine (+ PRPP) => UMP (module M00051, partly present)
1. L-Glutamine <=> Carbamoyl phosphate. 2 ATP + L-Glutamine + HCO3- + H2O <=> 2 ADP + Orthophosphate + L-Glutamate + Carbamoyl phosphate (R00575, EC 6.3.5.5). Catalysed by carbamoyl-phosphate synthase large subunit: carB (NPIRD3C_1034); carbamoyl-phosphate synthase small subunit: carA (NPIRD3C_1033).
2. Carbamoyl phosphate <=> N-Carbamoyl-L-aspartate. Carbamoyl phosphate + L-Aspartate <=> Orthophosphate + N-Carbamoyl-L-aspartate (R01397, EC 2.1.3.2). Catalysed by aspartate carbamoyltransferase catalytic subunit: pyrB (NPIRD3C_0353); aspartate carbamoyltransferase regulatory subunit: pyrI (NPIRD3C_0352).
3. N-Carbamoyl-L-aspartate <=> (S)-Dihydroorotate. Reaction R01993.
4. (S)-Dihydroorotate <=> Orotate. (S)-Dihydroorotate + NAD+ <=> Orotate + H+ + NADH (R01869, EC 1.3.1.14). Catalysed by dihydroorotate dehydrogenase electron transfer subunit: pyrK (NPIRD3C_2050); dihydroorotate dehydrogenase (NAD+) catalytic subunit: pyrD (NPIRD3C_2051).
5. Orotate + 5-Phospho-alpha-D-ribose 1-diphosphate <=> Orotidine 5'-phosphate. Orotidine 5'-phosphate + Diphosphate <=> Orotate + 5-Phospho-alpha-D-ribose 1-diphosphate (R01870, EC 2.4.2.10). Catalysed by orotate phosphoribosyltransferase: pyrE (NPIRD3C_0679).
6. Orotidine 5'-phosphate <=> UMP. Orotidine 5'-phosphate <=> UMP + CO2 (R00965, EC 4.1.1.23). Catalysed by orotidine-5'-phosphate decarboxylase: NPIRD3C_2079.

Riboflavin biosynthesis, fungi, GTP => riboflavin/FMN/FAD (module M00911, partly present)
1. GTP <=> 2,5-Diamino-6-(5-phospho-D-ribosylamino)pyrimidin-4(3H)-one. Reaction R00425.
2. 2,5-Diamino-6-(5-phospho-D-ribosylamino)pyrimidin-4(3H)-one => 2,5-Diamino-6-(5-phospho-D-ribitylamino)pyrimidin-4(3H)-one. 2,5-Diamino-6-(5-phospho-D-ribosylamino)pyrimidin-4(3H)-one + NADH + H+ <=> 2,5-Diamino-6-(5-phospho-D-ribitylamino)pyrimidin-4(3H)-one + NAD+ (R09375, EC 1.1.1.302). Catalysed by 2,5-diamino-6-(ribosylamino)-4(3H)-pyrimidinone 5'-phosphate reductase: ribD (NPIRD3C_0441). Alternatively: 2,5-Diamino-6-(5-phospho-D-ribosylamino)pyrimidin-4(3H)-one + NADPH + H+ <=> 2,5-Diamino-6-(5-phospho-D-ribitylamino)pyrimidin-4(3H)-one + NADP+ (R09376, EC 1.1.1.302). Catalysed by 2,5-diamino-6-(ribosylamino)-4(3H)-pyrimidinone 5'-phosphate reductase: ribD.
3. 2,5-Diamino-6-(5-phospho-D-ribitylamino)pyrimidin-4(3H)-one <=> 5-Amino-6-(5'-phospho-D-ribitylamino)uracil. Reaction R09377.
4. 5-Amino-6-(5'-phospho-D-ribitylamino)uracil <=> 5-Amino-6-(1-D-ribitylamino)uracil. Reaction R07280.
5. New starting compound: D-Ribulose 5-phosphate <=> L-3,4-Dihydroxybutan-2-one 4-phosphate. D-Ribulose 5-phosphate <=> L-3,4-Dihydroxybutan-2-one 4-phosphate + Formate (R07281, EC 4.1.99.12). Catalysed by 3,4-dihydroxy 2-butanone 4-phosphate synthase: ribB (NPIRD3C_0437).
6. 5-Amino-6-(1-D-ribitylamino)uracil + L-3,4-Dihydroxybutan-2-one 4-phosphate <=> 6,7-Dimethyl-8-(D-ribityl)lumazine. 5-Amino-6-(1-D-ribitylamino)uracil + L-3,4-Dihydroxybutan-2-one 4-phosphate <=> 6,7-Dimethyl-8-(D-ribityl)lumazine + 2 H2O + Orthophosphate (R04457, EC 2.5.1.78). Catalysed by 6,7-dimethyl-8-ribityllumazine synthase: ribH (NPIRD3C_0438).
7. 6,7-Dimethyl-8-(D-ribityl)lumazine <=> Riboflavin. 2 6,7-Dimethyl-8-(D-ribityl)lumazine <=> Riboflavin + 5-Amino-6-(1-D-ribitylamino)uracil (R00066, EC 2.5.1.9). Catalysed by riboflavin synthase: ribE (NPIRD3C_0436).
8. Riboflavin <=> FMN. Reaction R00549.
9. FMN <=> FAD. ATP + FMN <=> Diphosphate + FAD (R00161, EC 2.7.7.2). Catalysed by FAD synthetase: NPIRD3C_0826.

Guanine ribonucleotide biosynthesis, IMP => GDP,GTP (module M00050, partly present)
1. IMP <=> Xanthosine 5'-phosphate. IMP + NAD+ + H2O <=> Xanthosine 5'-phosphate + NADH + H+ (R01130, EC 1.1.1.205). Catalysed by IMP dehydrogenase: guaB (NPIRD3C_0486).
2. Xanthosine 5'-phosphate <=> GMP. ATP + Xanthosine 5'-phosphate + Ammonia <=> AMP + Diphosphate + GMP (R01230, EC 6.3.5.2). Catalysed by GMP synthase (glutamine-hydrolysing): NPIRD3C_0153, guaA (NPIRD3C_0482). Alternatively: ATP + Xanthosine 5'-phosphate + L-Glutamine + H2O <=> AMP + Diphosphate + GMP + L-Glutamate (R01231, EC 6.3.5.2). Catalysed by GMP synthase (glutamine-hydrolysing): NPIRD3C_0153, guaA.
3. GMP <=> GDP. Reaction R00332.
4. GDP <=> GTP. ATP + GDP <=> ADP + GTP (R00330, EC 2.7.4.6). Catalysed by nucleoside-diphosphate kinase: ndk.

Ornithine biosynthesis, mediated by LysW, glutamate => ornithine (module M00763, partly present)
1. L-Glutamate <=> LysW-L-glutamate. Reaction R10929.
2. LysW-L-glutamate <=> LysW-L-glutamyl 5-phosphate. LysW-L-glutamate + ATP <=> LysW-L-glutamyl 5-phosphate + ADP (R10930, EC 2.7.2.19). Catalysed by [amino group carrier protein]-L-2-aminoadipate/L-glutamate 6-kinase: argB.
3. LysW-L-glutamyl 5-phosphate <=> LysW-L-glutamate 5-semialdehyde. LysW-L-glutamyl 5-phosphate + NADPH + H+ <=> LysW-L-glutamate 5-semialdehyde + NADP+ + Orthophosphate (R10931, EC 1.2.1.106). Catalysed by [amino group carrier protein]-6-phospho-L-2-aminoadipate/5-phospho-L-glutamate reductase: argC.
4. LysW-L-glutamate 5-semialdehyde <=> LysW-L-ornithine. LysW-L-glutamate 5-semialdehyde + L-Glutamate <=> LysW-L-ornithine + 2-Oxoglutarate (R10932, EC 2.6.1.-). Catalysed by [amino-group carrier protein]-gamma-(L-lysyl/L-ornithyl)-L-glutamate aminotransferase: argD.
5. LysW-L-ornithine <=> L-Ornithine. LysW-L-ornithine + H2O <=> L-Ornithine + alpha-Aminoadipate carrier protein LysW (R10933, EC 3.5.1.132). Catalysed by [amino group carrier protein]-lysine/ornithine hydrolase: NPIRD3C_0828.

Methionine degradation (module M00035, partly present)
1. L-Methionine <=> S-Adenosyl-L-methionine. Orthophosphate + Diphosphate + S-Adenosyl-L-methionine <=> ATP + L-Methionine + H2O (R00177, EC 2.5.1.6). Catalysed by S-adenosylmethionine synthetase: metK (NPIRD3C_0137).
2. S-Adenosyl-L-methionine <=> S-Adenosyl-L-homocysteine. S-Adenosyl-L-methionine + DNA cytosine <=> S-Adenosyl-L-homocysteine + 5-Methylcytosine in DNA (R04858, EC 2.1.1.37). Catalysed by DNA (cytosine-5)-methyltransferase 1: dsaVM (NPIRD3C_1832).
3. S-Adenosyl-L-homocysteine <=> L-Homocysteine. S-Adenosyl-L-homocysteine + H2O <=> Adenosine + L-Homocysteine (R00192, EC 3.13.2.1). Catalysed by adenosylhomocysteinase: ahcY (NPIRD3C_1200).
4. L-Serine + L-Homocysteine <=> L-Cystathionine. Reaction R01290.
